Generated from BioCyc Pathway/Genome Database (bernardnguyen/RetSynth): taxiphyllin bioactivation
Organism: an organism or community that the file does not name
3 reactions.

1. RXN-13600-CPD-1103/WATER//4-HYDROXYBENZALDEHYDE/HCN/ALPHA-GLUCOSE.56., EC 3.2.1.21
   taxiphyllin + H2O → 4-hydroxybenzaldehyde + hydrogen cyanide + alpha-D-glucopyranose  (CCO-CYTOSOL)

2. RXN-13600-CPD-1103/WATER//4-HYDROXYBENZALDEHYDE/HCN/GLC.46., EC 3.2.1.21
   taxiphyllin + H2O → 4-hydroxybenzaldehyde + hydrogen cyanide + beta-D-glucopyranose  (CCO-CYTOSOL)

3. RXN-13600, EC 3.2.1.21
   taxiphyllin + H2O → 4-hydroxybenzaldehyde + hydrogen cyanide + D-glucopyranose  (CCO-CYTOSOL)